A KEGG organism pathway
Organism: Legionella pneumophila subsp. pneumophila Thunder Bay (Prokaryotes > Bacteria > other Gammaproteobacteria > Legionella)
The steps and any description are KEGG's general ones. This genome's genes are matched to them by orthology.

Reactions:
  L-Asparagine => L-Aspartate. L-Asparagine + H2O <=> L-Aspartate + Ammonia (R00485, EC 3.5.1.1). Catalysed by L-asparaginase: ansB (LP6_2903).
  3-Cyano-L-alanine => gamma-Glutamyl-beta-cyanoalanine. 3-Cyano-L-alanine + L-Glutamate <=> gamma-Glutamyl-beta-cyanoalanine + H2O (R03970, EC 2.3.2.2). Catalysed by gamma-glutamyltranspeptidase / glutathione hydrolase: ggt (LP6_0540).
  3-Aminopropiononitrile => gamma-Glutamyl-beta-aminopropiononitrile. 3-Aminopropiononitrile + L-Glutamate <=> gamma-Glutamyl-beta-aminopropiononitrile + H2O (R03971, EC 2.3.2.2). Catalysed by gamma-glutamyltranspeptidase / glutathione hydrolase: ggt.
  Glycine <=> L-Serine. 5,10-Methylenetetrahydrofolate + Glycine + H2O <=> Tetrahydrofolate + L-Serine (R00945, EC 2.1.2.1). Catalysed by glycine hydroxymethyltransferase: glyA (LP6_0707).

The pathway described above: Cyanoamino acid metabolism - Legionella pneumophila subsp. pneumophila Thunder Bay
KEGG pathway lpm00460
Class: Metabolism > Metabolism of other amino acids
